Water-water cycle in an organism or community that the file does not name (part 46 of 47)
Subsystem of Model Exported from COBRA Toolbox (emilpaulitz/PCM), a genome-scale metabolic model of an organism or community that the file does not name. It holds 1231 reactions and 67 genes.

1194. photosystem II (PSII_h_EXP_884), EC 1.10.3.9
   2 H2O, water [chloroplast] + 4 H+, proton [chloroplast] + 4 Photon [chloroplast] + 2 Plastoquinone-9 [chloroplast] + 0.0101535 prot_G00236 [chloroplast] + 0.00851752 prot_G00247 [chloroplast] + 0.0043989 prot_G00294 [chloroplast] + 0.00585607 prot_G00357 [chloroplast] + 0.00411388 prot_G00602 [chloroplast] + 0.00354605 prot_G00645 [chloroplast] + 0.00334461 prot_G00899 [chloroplast] + 0.0105954 prot_G00948 [chloroplast] + 0.00747528 prot_G01087 [chloroplast] + 0.0170967 prot_G01606 [chloroplast] + 0.0118793 prot_G01662 [chloroplast] + 0.0033811 prot_G01701 [chloroplast] + 0.0266649 prot_G01748 [chloroplast] + 0.0144323 prot_P56761 [chloroplast] + 0.00342562 prot_P56779 [chloroplast] + 0.00150243 prot_P56781 [chloroplast] + 0.0025454 prot_P56782 [chloroplast] + 0.00239724 prot_P56790 [chloroplast] + 0.00163125 prot_P60129 [chloroplast] + 0.00139477 prot_P61839 [chloroplast] + 0.00161446 prot_P62095 [chloroplast] + 0.00152104 prot_P62100 [chloroplast] + 0.00138054 prot_P62109 [chloroplast] + 0.00172321 prot_P62113 [chloroplast] -> O2, oxygen [chloroplast] + 4 H+, proton [thylakoidLumen] + 2 Plastoquinol-9 [chloroplast]
   Genes: ATSah_0_CG10150 and ATSah_0_CG10210 and ATSah_0_CG10890 and ATSah_0_CG11090 and ATSah_0_1G15510 and ATSah_0_1G42560 and ATSah_0_1G60130 and ATSah_0_1G70900 and ATSah_0_2G15380 and ATSah_0_2G30860 and ATSah_0_3G30240 and ATSah_0_3G46130 and ATSah_0_4G14820 and AtCg00070 and AtCg00080 and AtCg00220 and AtCg00270 and AtCg00300 and AtCg00550 and AtCg00560 and AtCg00570 and AtCg00580 and AtCg00690 and AtCg00700
   KEGG R09503; MetaNetX MNXR112923

1195. photosystem II (PSII_h_EXP_885), EC 1.10.3.9
   2 H2O, water [chloroplast] + 4 H+, proton [chloroplast] + 4 Photon [chloroplast] + 2 Plastoquinone-9 [chloroplast] + 0.0101535 prot_G00236 [chloroplast] + 0.00851752 prot_G00247 [chloroplast] + 0.0043989 prot_G00294 [chloroplast] + 0.00585607 prot_G00357 [chloroplast] + 0.00411388 prot_G00602 [chloroplast] + 0.00354605 prot_G00645 [chloroplast] + 0.00334461 prot_G00899 [chloroplast] + 0.0105954 prot_G00948 [chloroplast] + 0.00747528 prot_G01087 [chloroplast] + 0.0118793 prot_G01662 [chloroplast] + 0.0033811 prot_G01673 [chloroplast] + 0.0170967 prot_G01712 [chloroplast] + 0.0266649 prot_G01748 [chloroplast] + 0.0144323 prot_P56761 [chloroplast] + 0.00342562 prot_P56779 [chloroplast] + 0.00150243 prot_P56781 [chloroplast] + 0.0025454 prot_P56782 [chloroplast] + 0.00239724 prot_P56790 [chloroplast] + 0.00163125 prot_P60129 [chloroplast] + 0.00139477 prot_P61839 [chloroplast] + 0.00161446 prot_P62095 [chloroplast] + 0.00152104 prot_P62100 [chloroplast] + 0.00138054 prot_P62109 [chloroplast] + 0.00172321 prot_P62113 [chloroplast] -> O2, oxygen [chloroplast] + 4 H+, proton [thylakoidLumen] + 2 Plastoquinol-9 [chloroplast]
   Genes: ATSah_0_CG10150 and ATSah_0_CG10210 and ATSah_0_CG10880 and ATSah_0_CG11100 and ATSah_0_1G15510 and ATSah_0_1G42560 and ATSah_0_1G60130 and ATSah_0_1G70900 and ATSah_0_2G15380 and ATSah_0_2G30860 and ATSah_0_3G30240 and ATSah_0_3G46130 and ATSah_0_4G14820 and AtCg00070 and AtCg00080 and AtCg00220 and AtCg00270 and AtCg00300 and AtCg00550 and AtCg00560 and AtCg00570 and AtCg00580 and AtCg00690 and AtCg00700
   KEGG R09503; MetaNetX MNXR112923

1196. photosystem II (PSII_h_EXP_886), EC 1.10.3.9
   2 H2O, water [chloroplast] + 4 H+, proton [chloroplast] + 4 Photon [chloroplast] + 2 Plastoquinone-9 [chloroplast] + 0.0101535 prot_G00236 [chloroplast] + 0.00851752 prot_G00247 [chloroplast] + 0.0043989 prot_G00294 [chloroplast] + 0.00585607 prot_G00357 [chloroplast] + 0.00411388 prot_G00602 [chloroplast] + 0.00354605 prot_G00645 [chloroplast] + 0.00334461 prot_G00899 [chloroplast] + 0.0105954 prot_G00948 [chloroplast] + 0.00747528 prot_G01087 [chloroplast] + 0.0033811 prot_G01591 [chloroplast] + 0.0170967 prot_G01637 [chloroplast] + 0.0118793 prot_G01662 [chloroplast] + 0.0266649 prot_G01748 [chloroplast] + 0.0144323 prot_P56761 [chloroplast] + 0.00342562 prot_P56779 [chloroplast] + 0.00150243 prot_P56781 [chloroplast] + 0.0025454 prot_P56782 [chloroplast] + 0.00239724 prot_P56790 [chloroplast] + 0.00163125 prot_P60129 [chloroplast] + 0.00139477 prot_P61839 [chloroplast] + 0.00161446 prot_P62095 [chloroplast] + 0.00152104 prot_P62100 [chloroplast] + 0.00138054 prot_P62109 [chloroplast] + 0.00172321 prot_P62113 [chloroplast] -> O2, oxygen [chloroplast] + 4 H+, proton [thylakoidLumen] + 2 Plastoquinol-9 [chloroplast]
   Genes: ATSah_0_CG10150 and ATSah_0_CG10210 and ATSah_0_CG10980 and ATSah_0_CG10990 and ATSah_0_1G15510 and ATSah_0_1G42560 and ATSah_0_1G60130 and ATSah_0_1G70900 and ATSah_0_2G15380 and ATSah_0_2G30860 and ATSah_0_3G30240 and ATSah_0_3G46130 and ATSah_0_4G14820 and AtCg00070 and AtCg00080 and AtCg00220 and AtCg00270 and AtCg00300 and AtCg00550 and AtCg00560 and AtCg00570 and AtCg00580 and AtCg00690 and AtCg00700
   KEGG R09503; MetaNetX MNXR112923

1197. photosystem II (PSII_h_EXP_887), EC 1.10.3.9
   2 H2O, water [chloroplast] + 4 H+, proton [chloroplast] + 4 Photon [chloroplast] + 2 Plastoquinone-9 [chloroplast] + 0.0101535 prot_G00236 [chloroplast] + 0.00851752 prot_G00247 [chloroplast] + 0.0043989 prot_G00294 [chloroplast] + 0.00585607 prot_G00357 [chloroplast] + 0.00411388 prot_G00602 [chloroplast] + 0.00354605 prot_G00645 [chloroplast] + 0.00334461 prot_G00899 [chloroplast] + 0.0105954 prot_G00948 [chloroplast] + 0.00747528 prot_G01087 [chloroplast] + 0.0033811 prot_G01591 [chloroplast] + 0.0170967 prot_G01606 [chloroplast] + 0.0118793 prot_G01704 [chloroplast] + 0.0266649 prot_G01748 [chloroplast] + 0.0144323 prot_P56761 [chloroplast] + 0.00342562 prot_P56779 [chloroplast] + 0.00150243 prot_P56781 [chloroplast] + 0.0025454 prot_P56782 [chloroplast] + 0.00239724 prot_P56790 [chloroplast] + 0.00163125 prot_P60129 [chloroplast] + 0.00139477 prot_P61839 [chloroplast] + 0.00161446 prot_P62095 [chloroplast] + 0.00152104 prot_P62100 [chloroplast] + 0.00138054 prot_P62109 [chloroplast] + 0.00172321 prot_P62113 [chloroplast] -> O2, oxygen [chloroplast] + 4 H+, proton [thylakoidLumen] + 2 Plastoquinol-9 [chloroplast]
   Genes: ATSah_0_CG10040 and ATSah_0_CG10210 and ATSah_0_CG10990 and ATSah_0_CG11090 and ATSah_0_1G15510 and ATSah_0_1G42560 and ATSah_0_1G60130 and ATSah_0_1G70900 and ATSah_0_2G15380 and ATSah_0_2G30860 and ATSah_0_3G30240 and ATSah_0_3G46130 and ATSah_0_4G14820 and AtCg00070 and AtCg00080 and AtCg00220 and AtCg00270 and AtCg00300 and AtCg00550 and AtCg00560 and AtCg00570 and AtCg00580 and AtCg00690 and AtCg00700
   KEGG R09503; MetaNetX MNXR112923

1198. photosystem II (PSII_h_EXP_888), EC 1.10.3.9
   2 H2O, water [chloroplast] + 4 H+, proton [chloroplast] + 4 Photon [chloroplast] + 2 Plastoquinone-9 [chloroplast] + 0.0101535 prot_G00236 [chloroplast] + 0.00851752 prot_G00247 [chloroplast] + 0.0043989 prot_G00294 [chloroplast] + 0.00585607 prot_G00357 [chloroplast] + 0.00411388 prot_G00602 [chloroplast] + 0.00354605 prot_G00645 [chloroplast] + 0.00334461 prot_G00899 [chloroplast] + 0.0105954 prot_G00948 [chloroplast] + 0.00747528 prot_G01087 [chloroplast] + 0.0170967 prot_G01637 [chloroplast] + 0.0033811 prot_G01673 [chloroplast] + 0.0118793 prot_G01704 [chloroplast] + 0.0266649 prot_G01748 [chloroplast] + 0.0144323 prot_P56761 [chloroplast] + 0.00342562 prot_P56779 [chloroplast] + 0.00150243 prot_P56781 [chloroplast] + 0.0025454 prot_P56782 [chloroplast] + 0.00239724 prot_P56790 [chloroplast] + 0.00163125 prot_P60129 [chloroplast] + 0.00139477 prot_P61839 [chloroplast] + 0.00161446 prot_P62095 [chloroplast] + 0.00152104 prot_P62100 [chloroplast] + 0.00138054 prot_P62109 [chloroplast] + 0.00172321 prot_P62113 [chloroplast] -> O2, oxygen [chloroplast] + 4 H+, proton [thylakoidLumen] + 2 Plastoquinol-9 [chloroplast]
   Genes: ATSah_0_CG10040 and ATSah_0_CG10210 and ATSah_0_CG10980 and ATSah_0_CG11100 and ATSah_0_1G15510 and ATSah_0_1G42560 and ATSah_0_1G60130 and ATSah_0_1G70900 and ATSah_0_2G15380 and ATSah_0_2G30860 and ATSah_0_3G30240 and ATSah_0_3G46130 and ATSah_0_4G14820 and AtCg00070 and AtCg00080 and AtCg00220 and AtCg00270 and AtCg00300 and AtCg00550 and AtCg00560 and AtCg00570 and AtCg00580 and AtCg00690 and AtCg00700
   KEGG R09503; MetaNetX MNXR112923

1199. photosystem II (PSII_h_EXP_889), EC 1.10.3.9
   2 H2O, water [chloroplast] + 4 H+, proton [chloroplast] + 4 Photon [chloroplast] + 2 Plastoquinone-9 [chloroplast] + 0.0101535 prot_G00236 [chloroplast] + 0.00851752 prot_G00247 [chloroplast] + 0.0043989 prot_G00294 [chloroplast] + 0.00585607 prot_G00357 [chloroplast] + 0.00411388 prot_G00602 [chloroplast] + 0.00354605 prot_G00645 [chloroplast] + 0.00334461 prot_G00899 [chloroplast] + 0.0105954 prot_G00948 [chloroplast] + 0.00747528 prot_G01087 [chloroplast] + 0.0115563 prot_G01681 [chloroplast] + 0.0033811 prot_G01701 [chloroplast] + 0.0170967 prot_G01712 [chloroplast] + 0.0266649 prot_G01748 [chloroplast] + 0.0144323 prot_P56761 [chloroplast] + 0.00342562 prot_P56779 [chloroplast] + 0.00150243 prot_P56781 [chloroplast] + 0.0025454 prot_P56782 [chloroplast] + 0.00239724 prot_P56790 [chloroplast] + 0.00163125 prot_P60129 [chloroplast] + 0.00139477 prot_P61839 [chloroplast] + 0.00161446 prot_P62095 [chloroplast] + 0.00152104 prot_P62100 [chloroplast] + 0.00138054 prot_P62109 [chloroplast] + 0.00172321 prot_P62113 [chloroplast] -> O2, oxygen [chloroplast] + 4 H+, proton [thylakoidLumen] + 2 Plastoquinol-9 [chloroplast]
   Genes: ATSah_0_CG10210 and ATSah_0_CG10340 and ATSah_0_CG10880 and ATSah_0_CG10890 and ATSah_0_1G15510 and ATSah_0_1G42560 and ATSah_0_1G60130 and ATSah_0_1G70900 and ATSah_0_2G15380 and ATSah_0_2G30860 and ATSah_0_3G30240 and ATSah_0_3G46130 and ATSah_0_4G14820 and AtCg00070 and AtCg00080 and AtCg00220 and AtCg00270 and AtCg00300 and AtCg00550 and AtCg00560 and AtCg00570 and AtCg00580 and AtCg00690 and AtCg00700
   KEGG R09503; MetaNetX MNXR112923

1200. photosystem II (PSII_h_EXP_89), EC 1.10.3.9
   2 H2O, water [chloroplast] + 4 H+, proton [chloroplast] + 4 Photon [chloroplast] + 2 Plastoquinone-9 [chloroplast] + 0.0101535 prot_G00236 [chloroplast] + 0.00851752 prot_G00247 [chloroplast] + 0.0043989 prot_G00294 [chloroplast] + 0.00585607 prot_G00357 [chloroplast] + 0.00411388 prot_G00602 [chloroplast] + 0.00354605 prot_G00645 [chloroplast] + 0.00334461 prot_G00899 [chloroplast] + 0.00721216 prot_G00996 [chloroplast] + 0.0106338 prot_G01424 [chloroplast] + 0.0118793 prot_G01693 [chloroplast] + 0.0033811 prot_G01701 [chloroplast] + 0.0170967 prot_G01712 [chloroplast] + 0.0266649 prot_G01748 [chloroplast] + 0.0144323 prot_P56761 [chloroplast] + 0.00342562 prot_P56779 [chloroplast] + 0.00150243 prot_P56781 [chloroplast] + 0.0025454 prot_P56782 [chloroplast] + 0.00239724 prot_P56790 [chloroplast] + 0.00163125 prot_P60129 [chloroplast] + 0.00139477 prot_P61839 [chloroplast] + 0.00161446 prot_P62095 [chloroplast] + 0.00152104 prot_P62100 [chloroplast] + 0.00138054 prot_P62109 [chloroplast] + 0.00172321 prot_P62113 [chloroplast] -> O2, oxygen [chloroplast] + 4 H+, proton [thylakoidLumen] + 2 Plastoquinol-9 [chloroplast]
   Genes: ATSah_0_CG10210 and ATSah_0_CG10880 and ATSah_0_CG10890 and ATSah_0_CG11420 and ATSah_0_1G15510 and ATSah_0_1G42560 and ATSah_0_1G60130 and ATSah_0_1G70900 and ATSah_0_2G15380 and ATSah_0_2G30860 and ATSah_0_3G30240 and ATSah_0_4G29200 and ATSah_0_5G64760 and AtCg00070 and AtCg00080 and AtCg00220 and AtCg00270 and AtCg00300 and AtCg00550 and AtCg00560 and AtCg00570 and AtCg00580 and AtCg00690 and AtCg00700
   KEGG R09503; MetaNetX MNXR112923

1201. photosystem II (PSII_h_EXP_890), EC 1.10.3.9
   2 H2O, water [chloroplast] + 4 H+, proton [chloroplast] + 4 Photon [chloroplast] + 2 Plastoquinone-9 [chloroplast] + 0.0101535 prot_G00236 [chloroplast] + 0.00851752 prot_G00247 [chloroplast] + 0.0043989 prot_G00294 [chloroplast] + 0.00585607 prot_G00357 [chloroplast] + 0.00411388 prot_G00602 [chloroplast] + 0.00354605 prot_G00645 [chloroplast] + 0.00334461 prot_G00899 [chloroplast] + 0.0105954 prot_G00948 [chloroplast] + 0.00747528 prot_G01087 [chloroplast] + 0.0266649 prot_G01579 [chloroplast] + 0.0033811 prot_G01701 [chloroplast] + 0.0118793 prot_G01704 [chloroplast] + 0.0170967 prot_G01712 [chloroplast] + 0.0144323 prot_P56761 [chloroplast] + 0.00342562 prot_P56779 [chloroplast] + 0.00150243 prot_P56781 [chloroplast] + 0.0025454 prot_P56782 [chloroplast] + 0.00239724 prot_P56790 [chloroplast] + 0.00163125 prot_P60129 [chloroplast] + 0.00139477 prot_P61839 [chloroplast] + 0.00161446 prot_P62095 [chloroplast] + 0.00152104 prot_P62100 [chloroplast] + 0.00138054 prot_P62109 [chloroplast] + 0.00172321 prot_P62113 [chloroplast] -> O2, oxygen [chloroplast] + 4 H+, proton [thylakoidLumen] + 2 Plastoquinol-9 [chloroplast]
   Genes: ATSah_0_CG10040 and ATSah_0_CG10480 and ATSah_0_CG10880 and ATSah_0_CG10890 and ATSah_0_1G15510 and ATSah_0_1G42560 and ATSah_0_1G60130 and ATSah_0_1G70900 and ATSah_0_2G15380 and ATSah_0_2G30860 and ATSah_0_3G30240 and ATSah_0_3G46130 and ATSah_0_4G14820 and AtCg00070 and AtCg00080 and AtCg00220 and AtCg00270 and AtCg00300 and AtCg00550 and AtCg00560 and AtCg00570 and AtCg00580 and AtCg00690 and AtCg00700
   KEGG R09503; MetaNetX MNXR112923

1202. photosystem II (PSII_h_EXP_891), EC 1.10.3.9
   2 H2O, water [chloroplast] + 4 H+, proton [chloroplast] + 4 Photon [chloroplast] + 2 Plastoquinone-9 [chloroplast] + 0.0101535 prot_G00236 [chloroplast] + 0.00851752 prot_G00247 [chloroplast] + 0.0043989 prot_G00294 [chloroplast] + 0.00585607 prot_G00357 [chloroplast] + 0.00411388 prot_G00602 [chloroplast] + 0.00354605 prot_G00645 [chloroplast] + 0.00334461 prot_G00899 [chloroplast] + 0.0105954 prot_G00948 [chloroplast] + 0.00747528 prot_G01087 [chloroplast] + 0.0170967 prot_G01637 [chloroplast] + 0.0118793 prot_G01662 [chloroplast] + 0.0033811 prot_G01701 [chloroplast] + 0.0266649 prot_G01748 [chloroplast] + 0.0144323 prot_P56761 [chloroplast] + 0.00342562 prot_P56779 [chloroplast] + 0.00150243 prot_P56781 [chloroplast] + 0.0025454 prot_P56782 [chloroplast] + 0.00239724 prot_P56790 [chloroplast] + 0.00163125 prot_P60129 [chloroplast] + 0.00139477 prot_P61839 [chloroplast] + 0.00161446 prot_P62095 [chloroplast] + 0.00152104 prot_P62100 [chloroplast] + 0.00138054 prot_P62109 [chloroplast] + 0.00172321 prot_P62113 [chloroplast] -> O2, oxygen [chloroplast] + 4 H+, proton [thylakoidLumen] + 2 Plastoquinol-9 [chloroplast]
   Genes: ATSah_0_CG10150 and ATSah_0_CG10210 and ATSah_0_CG10890 and ATSah_0_CG10980 and ATSah_0_1G15510 and ATSah_0_1G42560 and ATSah_0_1G60130 and ATSah_0_1G70900 and ATSah_0_2G15380 and ATSah_0_2G30860 and ATSah_0_3G30240 and ATSah_0_3G46130 and ATSah_0_4G14820 and AtCg00070 and AtCg00080 and AtCg00220 and AtCg00270 and AtCg00300 and AtCg00550 and AtCg00560 and AtCg00570 and AtCg00580 and AtCg00690 and AtCg00700
   KEGG R09503; MetaNetX MNXR112923

1203. photosystem II (PSII_h_EXP_892), EC 1.10.3.9
   2 H2O, water [chloroplast] + 4 H+, proton [chloroplast] + 4 Photon [chloroplast] + 2 Plastoquinone-9 [chloroplast] + 0.0101535 prot_G00236 [chloroplast] + 0.00851752 prot_G00247 [chloroplast] + 0.0043989 prot_G00294 [chloroplast] + 0.00585607 prot_G00357 [chloroplast] + 0.00411388 prot_G00602 [chloroplast] + 0.00354605 prot_G00645 [chloroplast] + 0.00334461 prot_G00899 [chloroplast] + 0.0105954 prot_G00948 [chloroplast] + 0.00747528 prot_G01087 [chloroplast] + 0.0033811 prot_G01591 [chloroplast] + 0.0118793 prot_G01662 [chloroplast] + 0.0170967 prot_G01712 [chloroplast] + 0.0266649 prot_G01748 [chloroplast] + 0.0144323 prot_P56761 [chloroplast] + 0.00342562 prot_P56779 [chloroplast] + 0.00150243 prot_P56781 [chloroplast] + 0.0025454 prot_P56782 [chloroplast] + 0.00239724 prot_P56790 [chloroplast] + 0.00163125 prot_P60129 [chloroplast] + 0.00139477 prot_P61839 [chloroplast] + 0.00161446 prot_P62095 [chloroplast] + 0.00152104 prot_P62100 [chloroplast] + 0.00138054 prot_P62109 [chloroplast] + 0.00172321 prot_P62113 [chloroplast] -> O2, oxygen [chloroplast] + 4 H+, proton [thylakoidLumen] + 2 Plastoquinol-9 [chloroplast]
   Genes: ATSah_0_CG10150 and ATSah_0_CG10210 and ATSah_0_CG10880 and ATSah_0_CG10990 and ATSah_0_1G15510 and ATSah_0_1G42560 and ATSah_0_1G60130 and ATSah_0_1G70900 and ATSah_0_2G15380 and ATSah_0_2G30860 and ATSah_0_3G30240 and ATSah_0_3G46130 and ATSah_0_4G14820 and AtCg00070 and AtCg00080 and AtCg00220 and AtCg00270 and AtCg00300 and AtCg00550 and AtCg00560 and AtCg00570 and AtCg00580 and AtCg00690 and AtCg00700
   KEGG R09503; MetaNetX MNXR112923

1204. photosystem II (PSII_h_EXP_893), EC 1.10.3.9
   2 H2O, water [chloroplast] + 4 H+, proton [chloroplast] + 4 Photon [chloroplast] + 2 Plastoquinone-9 [chloroplast] + 0.0101535 prot_G00236 [chloroplast] + 0.00851752 prot_G00247 [chloroplast] + 0.0043989 prot_G00294 [chloroplast] + 0.00585607 prot_G00357 [chloroplast] + 0.00411388 prot_G00602 [chloroplast] + 0.00354605 prot_G00645 [chloroplast] + 0.00334461 prot_G00899 [chloroplast] + 0.0105954 prot_G00948 [chloroplast] + 0.00747528 prot_G01087 [chloroplast] + 0.0170967 prot_G01606 [chloroplast] + 0.0033811 prot_G01701 [chloroplast] + 0.0118793 prot_G01704 [chloroplast] + 0.0266649 prot_G01748 [chloroplast] + 0.0144323 prot_P56761 [chloroplast] + 0.00342562 prot_P56779 [chloroplast] + 0.00150243 prot_P56781 [chloroplast] + 0.0025454 prot_P56782 [chloroplast] + 0.00239724 prot_P56790 [chloroplast] + 0.00163125 prot_P60129 [chloroplast] + 0.00139477 prot_P61839 [chloroplast] + 0.00161446 prot_P62095 [chloroplast] + 0.00152104 prot_P62100 [chloroplast] + 0.00138054 prot_P62109 [chloroplast] + 0.00172321 prot_P62113 [chloroplast] -> O2, oxygen [chloroplast] + 4 H+, proton [thylakoidLumen] + 2 Plastoquinol-9 [chloroplast]
   Genes: ATSah_0_CG10040 and ATSah_0_CG10210 and ATSah_0_CG10890 and ATSah_0_CG11090 and ATSah_0_1G15510 and ATSah_0_1G42560 and ATSah_0_1G60130 and ATSah_0_1G70900 and ATSah_0_2G15380 and ATSah_0_2G30860 and ATSah_0_3G30240 and ATSah_0_3G46130 and ATSah_0_4G14820 and AtCg00070 and AtCg00080 and AtCg00220 and AtCg00270 and AtCg00300 and AtCg00550 and AtCg00560 and AtCg00570 and AtCg00580 and AtCg00690 and AtCg00700
   KEGG R09503; MetaNetX MNXR112923

1205. photosystem II (PSII_h_EXP_894), EC 1.10.3.9
   2 H2O, water [chloroplast] + 4 H+, proton [chloroplast] + 4 Photon [chloroplast] + 2 Plastoquinone-9 [chloroplast] + 0.0101535 prot_G00236 [chloroplast] + 0.00851752 prot_G00247 [chloroplast] + 0.0043989 prot_G00294 [chloroplast] + 0.00585607 prot_G00357 [chloroplast] + 0.00411388 prot_G00602 [chloroplast] + 0.00354605 prot_G00645 [chloroplast] + 0.00334461 prot_G00899 [chloroplast] + 0.0105954 prot_G00948 [chloroplast] + 0.00747528 prot_G01087 [chloroplast] + 0.0033811 prot_G01673 [chloroplast] + 0.0118793 prot_G01704 [chloroplast] + 0.0170967 prot_G01712 [chloroplast] + 0.0266649 prot_G01748 [chloroplast] + 0.0144323 prot_P56761 [chloroplast] + 0.00342562 prot_P56779 [chloroplast] + 0.00150243 prot_P56781 [chloroplast] + 0.0025454 prot_P56782 [chloroplast] + 0.00239724 prot_P56790 [chloroplast] + 0.00163125 prot_P60129 [chloroplast] + 0.00139477 prot_P61839 [chloroplast] + 0.00161446 prot_P62095 [chloroplast] + 0.00152104 prot_P62100 [chloroplast] + 0.00138054 prot_P62109 [chloroplast] + 0.00172321 prot_P62113 [chloroplast] -> O2, oxygen [chloroplast] + 4 H+, proton [thylakoidLumen] + 2 Plastoquinol-9 [chloroplast]
   Genes: ATSah_0_CG10040 and ATSah_0_CG10210 and ATSah_0_CG10880 and ATSah_0_CG11100 and ATSah_0_1G15510 and ATSah_0_1G42560 and ATSah_0_1G60130 and ATSah_0_1G70900 and ATSah_0_2G15380 and ATSah_0_2G30860 and ATSah_0_3G30240 and ATSah_0_3G46130 and ATSah_0_4G14820 and AtCg00070 and AtCg00080 and AtCg00220 and AtCg00270 and AtCg00300 and AtCg00550 and AtCg00560 and AtCg00570 and AtCg00580 and AtCg00690 and AtCg00700
   KEGG R09503; MetaNetX MNXR112923

1206. photosystem II (PSII_h_EXP_895), EC 1.10.3.9
   2 H2O, water [chloroplast] + 4 H+, proton [chloroplast] + 4 Photon [chloroplast] + 2 Plastoquinone-9 [chloroplast] + 0.0101535 prot_G00236 [chloroplast] + 0.00851752 prot_G00247 [chloroplast] + 0.0043989 prot_G00294 [chloroplast] + 0.00585607 prot_G00357 [chloroplast] + 0.00411388 prot_G00602 [chloroplast] + 0.00354605 prot_G00645 [chloroplast] + 0.00334461 prot_G00899 [chloroplast] + 0.0105954 prot_G00948 [chloroplast] + 0.00747528 prot_G01087 [chloroplast] + 0.0033811 prot_G01591 [chloroplast] + 0.0170967 prot_G01637 [chloroplast] + 0.0118793 prot_G01704 [chloroplast] + 0.0266649 prot_G01748 [chloroplast] + 0.0144323 prot_P56761 [chloroplast] + 0.00342562 prot_P56779 [chloroplast] + 0.00150243 prot_P56781 [chloroplast] + 0.0025454 prot_P56782 [chloroplast] + 0.00239724 prot_P56790 [chloroplast] + 0.00163125 prot_P60129 [chloroplast] + 0.00139477 prot_P61839 [chloroplast] + 0.00161446 prot_P62095 [chloroplast] + 0.00152104 prot_P62100 [chloroplast] + 0.00138054 prot_P62109 [chloroplast] + 0.00172321 prot_P62113 [chloroplast] -> O2, oxygen [chloroplast] + 4 H+, proton [thylakoidLumen] + 2 Plastoquinol-9 [chloroplast]
   Genes: ATSah_0_CG10040 and ATSah_0_CG10210 and ATSah_0_CG10980 and ATSah_0_CG10990 and ATSah_0_1G15510 and ATSah_0_1G42560 and ATSah_0_1G60130 and ATSah_0_1G70900 and ATSah_0_2G15380 and ATSah_0_2G30860 and ATSah_0_3G30240 and ATSah_0_3G46130 and ATSah_0_4G14820 and AtCg00070 and AtCg00080 and AtCg00220 and AtCg00270 and AtCg00300 and AtCg00550 and AtCg00560 and AtCg00570 and AtCg00580 and AtCg00690 and AtCg00700
   KEGG R09503; MetaNetX MNXR112923

1207. photosystem II (PSII_h_EXP_896), EC 1.10.3.9
   2 H2O, water [chloroplast] + 4 H+, proton [chloroplast] + 4 Photon [chloroplast] + 2 Plastoquinone-9 [chloroplast] + 0.0101535 prot_G00236 [chloroplast] + 0.00851752 prot_G00247 [chloroplast] + 0.0043989 prot_G00294 [chloroplast] + 0.00585607 prot_G00357 [chloroplast] + 0.00411388 prot_G00602 [chloroplast] + 0.00354605 prot_G00645 [chloroplast] + 0.00334461 prot_G00899 [chloroplast] + 0.0105954 prot_G00948 [chloroplast] + 0.00747528 prot_G01087 [chloroplast] + 0.0118793 prot_G01662 [chloroplast] + 0.0033811 prot_G01701 [chloroplast] + 0.0170967 prot_G01712 [chloroplast] + 0.0266649 prot_G01748 [chloroplast] + 0.0144323 prot_P56761 [chloroplast] + 0.00342562 prot_P56779 [chloroplast] + 0.00150243 prot_P56781 [chloroplast] + 0.0025454 prot_P56782 [chloroplast] + 0.00239724 prot_P56790 [chloroplast] + 0.00163125 prot_P60129 [chloroplast] + 0.00139477 prot_P61839 [chloroplast] + 0.00161446 prot_P62095 [chloroplast] + 0.00152104 prot_P62100 [chloroplast] + 0.00138054 prot_P62109 [chloroplast] + 0.00172321 prot_P62113 [chloroplast] -> O2, oxygen [chloroplast] + 4 H+, proton [thylakoidLumen] + 2 Plastoquinol-9 [chloroplast]
   Genes: ATSah_0_CG10150 and ATSah_0_CG10210 and ATSah_0_CG10880 and ATSah_0_CG10890 and ATSah_0_1G15510 and ATSah_0_1G42560 and ATSah_0_1G60130 and ATSah_0_1G70900 and ATSah_0_2G15380 and ATSah_0_2G30860 and ATSah_0_3G30240 and ATSah_0_3G46130 and ATSah_0_4G14820 and AtCg00070 and AtCg00080 and AtCg00220 and AtCg00270 and AtCg00300 and AtCg00550 and AtCg00560 and AtCg00570 and AtCg00580 and AtCg00690 and AtCg00700
   KEGG R09503; MetaNetX MNXR112923

1208. photosystem II (PSII_h_EXP_897), EC 1.10.3.9
   2 H2O, water [chloroplast] + 4 H+, proton [chloroplast] + 4 Photon [chloroplast] + 2 Plastoquinone-9 [chloroplast] + 0.0101535 prot_G00236 [chloroplast] + 0.00851752 prot_G00247 [chloroplast] + 0.0043989 prot_G00294 [chloroplast] + 0.00585607 prot_G00357 [chloroplast] + 0.00411388 prot_G00602 [chloroplast] + 0.00354605 prot_G00645 [chloroplast] + 0.00334461 prot_G00899 [chloroplast] + 0.0105954 prot_G00948 [chloroplast] + 0.00747528 prot_G01087 [chloroplast] + 0.0170967 prot_G01637 [chloroplast] + 0.0033811 prot_G01701 [chloroplast] + 0.0118793 prot_G01704 [chloroplast] + 0.0266649 prot_G01748 [chloroplast] + 0.0144323 prot_P56761 [chloroplast] + 0.00342562 prot_P56779 [chloroplast] + 0.00150243 prot_P56781 [chloroplast] + 0.0025454 prot_P56782 [chloroplast] + 0.00239724 prot_P56790 [chloroplast] + 0.00163125 prot_P60129 [chloroplast] + 0.00139477 prot_P61839 [chloroplast] + 0.00161446 prot_P62095 [chloroplast] + 0.00152104 prot_P62100 [chloroplast] + 0.00138054 prot_P62109 [chloroplast] + 0.00172321 prot_P62113 [chloroplast] -> O2, oxygen [chloroplast] + 4 H+, proton [thylakoidLumen] + 2 Plastoquinol-9 [chloroplast]
   Genes: ATSah_0_CG10040 and ATSah_0_CG10210 and ATSah_0_CG10890 and ATSah_0_CG10980 and ATSah_0_1G15510 and ATSah_0_1G42560 and ATSah_0_1G60130 and ATSah_0_1G70900 and ATSah_0_2G15380 and ATSah_0_2G30860 and ATSah_0_3G30240 and ATSah_0_3G46130 and ATSah_0_4G14820 and AtCg00070 and AtCg00080 and AtCg00220 and AtCg00270 and AtCg00300 and AtCg00550 and AtCg00560 and AtCg00570 and AtCg00580 and AtCg00690 and AtCg00700
   KEGG R09503; MetaNetX MNXR112923

1209. photosystem II (PSII_h_EXP_898), EC 1.10.3.9
   2 H2O, water [chloroplast] + 4 H+, proton [chloroplast] + 4 Photon [chloroplast] + 2 Plastoquinone-9 [chloroplast] + 0.0101535 prot_G00236 [chloroplast] + 0.00851752 prot_G00247 [chloroplast] + 0.0043989 prot_G00294 [chloroplast] + 0.00585607 prot_G00357 [chloroplast] + 0.00411388 prot_G00602 [chloroplast] + 0.00354605 prot_G00645 [chloroplast] + 0.00334461 prot_G00899 [chloroplast] + 0.0105954 prot_G00948 [chloroplast] + 0.00747528 prot_G01087 [chloroplast] + 0.0033811 prot_G01591 [chloroplast] + 0.0118793 prot_G01704 [chloroplast] + 0.0170967 prot_G01712 [chloroplast] + 0.0266649 prot_G01748 [chloroplast] + 0.0144323 prot_P56761 [chloroplast] + 0.00342562 prot_P56779 [chloroplast] + 0.00150243 prot_P56781 [chloroplast] + 0.0025454 prot_P56782 [chloroplast] + 0.00239724 prot_P56790 [chloroplast] + 0.00163125 prot_P60129 [chloroplast] + 0.00139477 prot_P61839 [chloroplast] + 0.00161446 prot_P62095 [chloroplast] + 0.00152104 prot_P62100 [chloroplast] + 0.00138054 prot_P62109 [chloroplast] + 0.00172321 prot_P62113 [chloroplast] -> O2, oxygen [chloroplast] + 4 H+, proton [thylakoidLumen] + 2 Plastoquinol-9 [chloroplast]
   Genes: ATSah_0_CG10040 and ATSah_0_CG10210 and ATSah_0_CG10880 and ATSah_0_CG10990 and ATSah_0_1G15510 and ATSah_0_1G42560 and ATSah_0_1G60130 and ATSah_0_1G70900 and ATSah_0_2G15380 and ATSah_0_2G30860 and ATSah_0_3G30240 and ATSah_0_3G46130 and ATSah_0_4G14820 and AtCg00070 and AtCg00080 and AtCg00220 and AtCg00270 and AtCg00300 and AtCg00550 and AtCg00560 and AtCg00570 and AtCg00580 and AtCg00690 and AtCg00700
   KEGG R09503; MetaNetX MNXR112923

1210. photosystem II (PSII_h_EXP_899), EC 1.10.3.9
   2 H2O, water [chloroplast] + 4 H+, proton [chloroplast] + 4 Photon [chloroplast] + 2 Plastoquinone-9 [chloroplast] + 0.0101535 prot_G00236 [chloroplast] + 0.00851752 prot_G00247 [chloroplast] + 0.0043989 prot_G00294 [chloroplast] + 0.00585607 prot_G00357 [chloroplast] + 0.00411388 prot_G00602 [chloroplast] + 0.00354605 prot_G00645 [chloroplast] + 0.00334461 prot_G00899 [chloroplast] + 0.0105954 prot_G00948 [chloroplast] + 0.00747528 prot_G01087 [chloroplast] + 0.0033811 prot_G01701 [chloroplast] + 0.0118793 prot_G01704 [chloroplast] + 0.0170967 prot_G01712 [chloroplast] + 0.0266649 prot_G01748 [chloroplast] + 0.0144323 prot_P56761 [chloroplast] + 0.00342562 prot_P56779 [chloroplast] + 0.00150243 prot_P56781 [chloroplast] + 0.0025454 prot_P56782 [chloroplast] + 0.00239724 prot_P56790 [chloroplast] + 0.00163125 prot_P60129 [chloroplast] + 0.00139477 prot_P61839 [chloroplast] + 0.00161446 prot_P62095 [chloroplast] + 0.00152104 prot_P62100 [chloroplast] + 0.00138054 prot_P62109 [chloroplast] + 0.00172321 prot_P62113 [chloroplast] -> O2, oxygen [chloroplast] + 4 H+, proton [thylakoidLumen] + 2 Plastoquinol-9 [chloroplast]
   Genes: ATSah_0_CG10040 and ATSah_0_CG10210 and ATSah_0_CG10880 and ATSah_0_CG10890 and ATSah_0_1G15510 and ATSah_0_1G42560 and ATSah_0_1G60130 and ATSah_0_1G70900 and ATSah_0_2G15380 and ATSah_0_2G30860 and ATSah_0_3G30240 and ATSah_0_3G46130 and ATSah_0_4G14820 and AtCg00070 and AtCg00080 and AtCg00220 and AtCg00270 and AtCg00300 and AtCg00550 and AtCg00560 and AtCg00570 and AtCg00580 and AtCg00690 and AtCg00700
   KEGG R09503; MetaNetX MNXR112923

1211. photosystem II (PSII_h_EXP_9), EC 1.10.3.9
   2 H2O, water [chloroplast] + 4 H+, proton [chloroplast] + 4 Photon [chloroplast] + 2 Plastoquinone-9 [chloroplast] + 0.0101535 prot_G00236 [chloroplast] + 0.00851752 prot_G00247 [chloroplast] + 0.0043989 prot_G00294 [chloroplast] + 0.00585607 prot_G00357 [chloroplast] + 0.00411388 prot_G00602 [chloroplast] + 0.00354605 prot_G00645 [chloroplast] + 0.00334461 prot_G00899 [chloroplast] + 0.00721216 prot_G00996 [chloroplast] + 0.0106338 prot_G01424 [chloroplast] + 0.0170967 prot_G01606 [chloroplast] + 0.0033811 prot_G01701 [chloroplast] + 0.0118793 prot_G01719 [chloroplast] + 0.0266649 prot_G01737 [chloroplast] + 0.0144323 prot_P56761 [chloroplast] + 0.00342562 prot_P56779 [chloroplast] + 0.00150243 prot_P56781 [chloroplast] + 0.0025454 prot_P56782 [chloroplast] + 0.00239724 prot_P56790 [chloroplast] + 0.00163125 prot_P60129 [chloroplast] + 0.00139477 prot_P61839 [chloroplast] + 0.00161446 prot_P62095 [chloroplast] + 0.00152104 prot_P62100 [chloroplast] + 0.00138054 prot_P62109 [chloroplast] + 0.00172321 prot_P62113 [chloroplast] -> O2, oxygen [chloroplast] + 4 H+, proton [thylakoidLumen] + 2 Plastoquinol-9 [chloroplast]
   Genes: ATSah_0_CG10660 and ATSah_0_CG10890 and ATSah_0_CG11090 and ATSah_0_CG11620 and ATSah_0_1G15510 and ATSah_0_1G42560 and ATSah_0_1G60130 and ATSah_0_1G70900 and ATSah_0_2G15380 and ATSah_0_2G30860 and ATSah_0_3G30240 and ATSah_0_4G29200 and ATSah_0_5G64760 and AtCg00070 and AtCg00080 and AtCg00220 and AtCg00270 and AtCg00300 and AtCg00550 and AtCg00560 and AtCg00570 and AtCg00580 and AtCg00690 and AtCg00700
   KEGG R09503; MetaNetX MNXR112923

1212. photosystem II (PSII_h_EXP_90), EC 1.10.3.9
   2 H2O, water [chloroplast] + 4 H+, proton [chloroplast] + 4 Photon [chloroplast] + 2 Plastoquinone-9 [chloroplast] + 0.0101535 prot_G00236 [chloroplast] + 0.00851752 prot_G00247 [chloroplast] + 0.0043989 prot_G00294 [chloroplast] + 0.00585607 prot_G00357 [chloroplast] + 0.00411388 prot_G00602 [chloroplast] + 0.00354605 prot_G00645 [chloroplast] + 0.00334461 prot_G00899 [chloroplast] + 0.00721216 prot_G00996 [chloroplast] + 0.0106338 prot_G01424 [chloroplast] + 0.0170967 prot_G01606 [chloroplast] + 0.0033811 prot_G01673 [chloroplast] + 0.0115563 prot_G01681 [chloroplast] + 0.0266649 prot_G01737 [chloroplast] + 0.0144323 prot_P56761 [chloroplast] + 0.00342562 prot_P56779 [chloroplast] + 0.00150243 prot_P56781 [chloroplast] + 0.0025454 prot_P56782 [chloroplast] + 0.00239724 prot_P56790 [chloroplast] + 0.00163125 prot_P60129 [chloroplast] + 0.00139477 prot_P61839 [chloroplast] + 0.00161446 prot_P62095 [chloroplast] + 0.00152104 prot_P62100 [chloroplast] + 0.00138054 prot_P62109 [chloroplast] + 0.00172321 prot_P62113 [chloroplast] -> O2, oxygen [chloroplast] + 4 H+, proton [thylakoidLumen] + 2 Plastoquinol-9 [chloroplast]
   Genes: ATSah_0_CG10340 and ATSah_0_CG10660 and ATSah_0_CG11090 and ATSah_0_CG11100 and ATSah_0_1G15510 and ATSah_0_1G42560 and ATSah_0_1G60130 and ATSah_0_1G70900 and ATSah_0_2G15380 and ATSah_0_2G30860 and ATSah_0_3G30240 and ATSah_0_4G29200 and ATSah_0_5G64760 and AtCg00070 and AtCg00080 and AtCg00220 and AtCg00270 and AtCg00300 and AtCg00550 and AtCg00560 and AtCg00570 and AtCg00580 and AtCg00690 and AtCg00700
   KEGG R09503; MetaNetX MNXR112923

1213. photosystem II (PSII_h_EXP_900), EC 1.10.3.9
   2 H2O, water [chloroplast] + 4 H+, proton [chloroplast] + 4 Photon [chloroplast] + 2 Plastoquinone-9 [chloroplast] + 0.0101535 prot_G00236 [chloroplast] + 0.00851752 prot_G00247 [chloroplast] + 0.0043989 prot_G00294 [chloroplast] + 0.00585607 prot_G00357 [chloroplast] + 0.00411388 prot_G00602 [chloroplast] + 0.00354605 prot_G00645 [chloroplast] + 0.00334461 prot_G00899 [chloroplast] + 0.00721216 prot_G00996 [chloroplast] + 0.0106338 prot_G01424 [chloroplast] + 0.0170967 prot_G01606 [chloroplast] + 0.0033811 prot_G01673 [chloroplast] + 0.0118793 prot_G01719 [chloroplast] + 0.0266649 prot_G01737 [chloroplast] + 0.0144323 prot_P56761 [chloroplast] + 0.00342562 prot_P56779 [chloroplast] + 0.00150243 prot_P56781 [chloroplast] + 0.0025454 prot_P56782 [chloroplast] + 0.00239724 prot_P56790 [chloroplast] + 0.00163125 prot_P60129 [chloroplast] + 0.00139477 prot_P61839 [chloroplast] + 0.00161446 prot_P62095 [chloroplast] + 0.00152104 prot_P62100 [chloroplast] + 0.00138054 prot_P62109 [chloroplast] + 0.00172321 prot_P62113 [chloroplast] -> O2, oxygen [chloroplast] + 4 H+, proton [thylakoidLumen] + 2 Plastoquinol-9 [chloroplast]
   Genes: ATSah_0_CG10660 and ATSah_0_CG11090 and ATSah_0_CG11100 and ATSah_0_CG11620 and ATSah_0_1G15510 and ATSah_0_1G42560 and ATSah_0_1G60130 and ATSah_0_1G70900 and ATSah_0_2G15380 and ATSah_0_2G30860 and ATSah_0_3G30240 and ATSah_0_4G29200 and ATSah_0_5G64760 and AtCg00070 and AtCg00080 and AtCg00220 and AtCg00270 and AtCg00300 and AtCg00550 and AtCg00560 and AtCg00570 and AtCg00580 and AtCg00690 and AtCg00700
   KEGG R09503; MetaNetX MNXR112923

1214. photosystem II (PSII_h_EXP_91), EC 1.10.3.9
   2 H2O, water [chloroplast] + 4 H+, proton [chloroplast] + 4 Photon [chloroplast] + 2 Plastoquinone-9 [chloroplast] + 0.0101535 prot_G00236 [chloroplast] + 0.00851752 prot_G00247 [chloroplast] + 0.0043989 prot_G00294 [chloroplast] + 0.00585607 prot_G00357 [chloroplast] + 0.00411388 prot_G00602 [chloroplast] + 0.00354605 prot_G00645 [chloroplast] + 0.00334461 prot_G00899 [chloroplast] + 0.00721216 prot_G00996 [chloroplast] + 0.0106338 prot_G01424 [chloroplast] + 0.0170967 prot_G01606 [chloroplast] + 0.0033811 prot_G01673 [chloroplast] + 0.0115563 prot_G01681 [chloroplast] + 0.0266649 prot_G01722 [chloroplast] + 0.0144323 prot_P56761 [chloroplast] + 0.00342562 prot_P56779 [chloroplast] + 0.00150243 prot_P56781 [chloroplast] + 0.0025454 prot_P56782 [chloroplast] + 0.00239724 prot_P56790 [chloroplast] + 0.00163125 prot_P60129 [chloroplast] + 0.00139477 prot_P61839 [chloroplast] + 0.00161446 prot_P62095 [chloroplast] + 0.00152104 prot_P62100 [chloroplast] + 0.00138054 prot_P62109 [chloroplast] + 0.00172321 prot_P62113 [chloroplast] -> O2, oxygen [chloroplast] + 4 H+, proton [thylakoidLumen] + 2 Plastoquinol-9 [chloroplast]
   Genes: ATSah_0_CG10340 and ATSah_0_CG10620 and ATSah_0_CG11090 and ATSah_0_CG11100 and ATSah_0_1G15510 and ATSah_0_1G42560 and ATSah_0_1G60130 and ATSah_0_1G70900 and ATSah_0_2G15380 and ATSah_0_2G30860 and ATSah_0_3G30240 and ATSah_0_4G29200 and ATSah_0_5G64760 and AtCg00070 and AtCg00080 and AtCg00220 and AtCg00270 and AtCg00300 and AtCg00550 and AtCg00560 and AtCg00570 and AtCg00580 and AtCg00690 and AtCg00700
   KEGG R09503; MetaNetX MNXR112923

1215. photosystem II (PSII_h_EXP_92), EC 1.10.3.9
   2 H2O, water [chloroplast] + 4 H+, proton [chloroplast] + 4 Photon [chloroplast] + 2 Plastoquinone-9 [chloroplast] + 0.0101535 prot_G00236 [chloroplast] + 0.00851752 prot_G00247 [chloroplast] + 0.0043989 prot_G00294 [chloroplast] + 0.00585607 prot_G00357 [chloroplast] + 0.00411388 prot_G00602 [chloroplast] + 0.00354605 prot_G00645 [chloroplast] + 0.00334461 prot_G00899 [chloroplast] + 0.00721216 prot_G00996 [chloroplast] + 0.0106338 prot_G01424 [chloroplast] + 0.0170967 prot_G01606 [chloroplast] + 0.0266649 prot_G01623 [chloroplast] + 0.0033811 prot_G01673 [chloroplast] + 0.0115563 prot_G01681 [chloroplast] + 0.0144323 prot_P56761 [chloroplast] + 0.00342562 prot_P56779 [chloroplast] + 0.00150243 prot_P56781 [chloroplast] + 0.0025454 prot_P56782 [chloroplast] + 0.00239724 prot_P56790 [chloroplast] + 0.00163125 prot_P60129 [chloroplast] + 0.00139477 prot_P61839 [chloroplast] + 0.00161446 prot_P62095 [chloroplast] + 0.00152104 prot_P62100 [chloroplast] + 0.00138054 prot_P62109 [chloroplast] + 0.00172321 prot_P62113 [chloroplast] -> O2, oxygen [chloroplast] + 4 H+, proton [thylakoidLumen] + 2 Plastoquinol-9 [chloroplast]
   Genes: ATSah_0_CG10340 and ATSah_0_CG10560 and ATSah_0_CG11090 and ATSah_0_CG11100 and ATSah_0_1G15510 and ATSah_0_1G42560 and ATSah_0_1G60130 and ATSah_0_1G70900 and ATSah_0_2G15380 and ATSah_0_2G30860 and ATSah_0_3G30240 and ATSah_0_4G29200 and ATSah_0_5G64760 and AtCg00070 and AtCg00080 and AtCg00220 and AtCg00270 and AtCg00300 and AtCg00550 and AtCg00560 and AtCg00570 and AtCg00580 and AtCg00690 and AtCg00700
   KEGG R09503; MetaNetX MNXR112923

1216. photosystem II (PSII_h_EXP_93), EC 1.10.3.9
   2 H2O, water [chloroplast] + 4 H+, proton [chloroplast] + 4 Photon [chloroplast] + 2 Plastoquinone-9 [chloroplast] + 0.0101535 prot_G00236 [chloroplast] + 0.00851752 prot_G00247 [chloroplast] + 0.0043989 prot_G00294 [chloroplast] + 0.00585607 prot_G00357 [chloroplast] + 0.00411388 prot_G00602 [chloroplast] + 0.00354605 prot_G00645 [chloroplast] + 0.00334461 prot_G00899 [chloroplast] + 0.00721216 prot_G00996 [chloroplast] + 0.0106338 prot_G01424 [chloroplast] + 0.0033811 prot_G01591 [chloroplast] + 0.0170967 prot_G01606 [chloroplast] + 0.0115563 prot_G01681 [chloroplast] + 0.0266649 prot_G01737 [chloroplast] + 0.0144323 prot_P56761 [chloroplast] + 0.00342562 prot_P56779 [chloroplast] + 0.00150243 prot_P56781 [chloroplast] + 0.0025454 prot_P56782 [chloroplast] + 0.00239724 prot_P56790 [chloroplast] + 0.00163125 prot_P60129 [chloroplast] + 0.00139477 prot_P61839 [chloroplast] + 0.00161446 prot_P62095 [chloroplast] + 0.00152104 prot_P62100 [chloroplast] + 0.00138054 prot_P62109 [chloroplast] + 0.00172321 prot_P62113 [chloroplast] -> O2, oxygen [chloroplast] + 4 H+, proton [thylakoidLumen] + 2 Plastoquinol-9 [chloroplast]
   Genes: ATSah_0_CG10340 and ATSah_0_CG10660 and ATSah_0_CG10990 and ATSah_0_CG11090 and ATSah_0_1G15510 and ATSah_0_1G42560 and ATSah_0_1G60130 and ATSah_0_1G70900 and ATSah_0_2G15380 and ATSah_0_2G30860 and ATSah_0_3G30240 and ATSah_0_4G29200 and ATSah_0_5G64760 and AtCg00070 and AtCg00080 and AtCg00220 and AtCg00270 and AtCg00300 and AtCg00550 and AtCg00560 and AtCg00570 and AtCg00580 and AtCg00690 and AtCg00700
   KEGG R09503; MetaNetX MNXR112923